ecModel (SysBioChalmers/EnzymeConstrained_humanModels): Transport (part 11 of 100)
Organism: Homo sapiens
21240 reactions and 2308 genes.
The model file names no subsystems; reactions are grouped by the subsystem or pathway that their identifiers have in BiGG, VMH, KEGG or MetaCyc, so a group may be only a fragment of its pathway.

- 4.65289e-06 prot_P04075 [extracellular] + pmet_HMR_8773 [cytosol] => DHAP [cytosol] + glycolaldehyde [cytosol]. (No3), encoded by ALDOA.
- 6.13196e-06 prot_P43353 [extracellular] + pmet_HMR_8775 [cytosol] => glycolate [cytosol] + H+ [cytosol] + NADH [cytosol]. (No1), encoded by ALDH3B1.
- 7.93651e-05 prot_P51648 [extracellular] + pmet_HMR_8775 [cytosol] => glycolate [cytosol] + H+ [cytosol] + NADH [cytosol]. (No2), encoded by ALDH3A2.
- 6.13196e-06 prot_P30838 [extracellular] + pmet_HMR_8775 [cytosol] => glycolate [cytosol] + H+ [cytosol] + NADH [cytosol]. (No3), encoded by ALDH3A1.
- 6.13196e-06 prot_P48448 [extracellular] + pmet_HMR_8775 [cytosol] => glycolate [cytosol] + H+ [cytosol] + NADH [cytosol]. (No4), encoded by ALDH3B2.
- 7.93651e-05 prot_P49189 [extracellular] + pmet_HMR_8775 [cytosol] => glycolate [cytosol] + H+ [cytosol] + NADH [cytosol]. (No5), encoded by ALDH9A1.
- 7.93651e-05 prot_P49419 [extracellular] + pmet_HMR_8775 [cytosol] => glycolate [cytosol] + H+ [cytosol] + NADH [cytosol]. (No6), encoded by ALDH7A1.
- 6.13196e-06 prot_P47895 [extracellular] + pmet_HMR_8775 [cytosol] => glycolate [cytosol] + H+ [cytosol] + NADH [cytosol]. (No7), encoded by ALDH1A3.
- 7.93651e-05 prot_P51648 [extracellular] + pmet_HMR_8778 [mitochondria] => glycolate [mitochondria] + H+ [mitochondria] + NADH [mitochondria]. (No1), encoded by ALDH3A2.
- 7.93651e-05 prot_P05091 [extracellular] + pmet_HMR_8778 [mitochondria] => glycolate [mitochondria] + H+ [mitochondria] + NADH [mitochondria]. (No2), encoded by ALDH2.
- 7.93651e-05 prot_P30837 [extracellular] + pmet_HMR_8778 [mitochondria] => glycolate [mitochondria] + H+ [mitochondria] + NADH [mitochondria]. (No3), encoded by ALDH1B1.
- 7.93651e-05 prot_P49189 [extracellular] + pmet_HMR_8778 [mitochondria] => glycolate [mitochondria] + H+ [mitochondria] + NADH [mitochondria]. (No4), encoded by ALDH9A1.
- 7.93651e-05 prot_P49419 [extracellular] + pmet_HMR_8778 [mitochondria] => glycolate [mitochondria] + H+ [mitochondria] + NADH [mitochondria]. (No5), encoded by ALDH7A1.
- 4.62963e-06 prot_P07195 [extracellular] + pmet_HMR_8780 [cytosol] => H+ [cytosol] + NADH [cytosol] + oxalate [cytosol]. (No1), encoded by LDHB.
- 4.62963e-06 prot_Q8IX04 [extracellular] + pmet_HMR_8780 [cytosol] => H+ [cytosol] + NADH [cytosol] + oxalate [cytosol]. (No2), encoded by UEVLD.
- 4.62963e-06 prot_P07864 [extracellular] + pmet_HMR_8780 [cytosol] => H+ [cytosol] + NADH [cytosol] + oxalate [cytosol]. (No3), encoded by LDHC.
- 4.62963e-06 prot_Q6ZMR3 [extracellular] + pmet_HMR_8780 [cytosol] => H+ [cytosol] + NADH [cytosol] + oxalate [cytosol]. (No4), encoded by LDHAL6A.
- 1.85185e-07 prot_Q86WU2 [extracellular] + pmet_HMR_8780 [cytosol] => H+ [cytosol] + NADH [cytosol] + oxalate [cytosol]. (No5), encoded by LDHD.
- 4.62963e-06 prot_Q9BYZ2 [extracellular] + pmet_HMR_8780 [cytosol] => H+ [cytosol] + NADH [cytosol] + oxalate [cytosol]. (No6), encoded by LDHAL6B.
- pmet_HMR_3975 [endoplasmic reticulum] + 4.97587e-06 prot_Q9H008 [extracellular] => 2 Pi [endoplasmic reticulum]. (No1), encoded by LHPP.
- pmet_HMR_3975 [endoplasmic reticulum] + 4.97587e-06 prot_Q9H2U2 [extracellular] => 2 Pi [endoplasmic reticulum]. (No2), encoded by PPA2.
- pmet_HMR_3975 [endoplasmic reticulum] + 4.97587e-06 prot_Q86TP1 [extracellular] => 2 Pi [endoplasmic reticulum]. (No3), encoded by PRUNE1.
- pmet_HMR_3975 [endoplasmic reticulum] + 4.97587e-06 prot_Q15181 [extracellular] => 2 Pi [endoplasmic reticulum]. (No4), encoded by PPA1.
- 4.97587e-06 prot_Q9H008 [extracellular] + pmet_HMR_3977 [cytosol] => 2 Pi [cytosol]. (No1), encoded by LHPP.
- 4.97587e-06 prot_Q9H2U2 [extracellular] + pmet_HMR_3977 [cytosol] => 2 Pi [cytosol]. (No2), encoded by PPA2.
- 4.97587e-06 prot_Q86TP1 [extracellular] + pmet_HMR_3977 [cytosol] => 2 Pi [cytosol]. (No3), encoded by PRUNE1.
- 4.97587e-06 prot_Q15181 [extracellular] + pmet_HMR_3977 [cytosol] => 2 Pi [cytosol]. (No4), encoded by PPA1.
- 4.97587e-06 prot_Q9H008 [extracellular] + pmet_HMR_3979 [peroxisome] => 2 Pi [peroxisome]. (No1), encoded by LHPP.
- 4.97587e-06 prot_Q9H2U2 [extracellular] + pmet_HMR_3979 [peroxisome] => 2 Pi [peroxisome]. (No2), encoded by PPA2.
- 4.97587e-06 prot_Q86TP1 [extracellular] + pmet_HMR_3979 [peroxisome] => 2 Pi [peroxisome]. (No3), encoded by PRUNE1.
- 4.97587e-06 prot_Q15181 [extracellular] + pmet_HMR_3979 [peroxisome] => 2 Pi [peroxisome]. (No4), encoded by PPA1.
- pmet_HMR_6911 [mitochondria] + 3.4125e-06 prot_P38117 [extracellular] => FAD [mitochondria] + ubiquinol [mitochondria]. (No1), encoded by ETFB.
- pmet_HMR_6911 [mitochondria] + 3.4125e-06 prot_P13804 [extracellular] => FAD [mitochondria] + ubiquinol [mitochondria]. (No2), encoded by ETFA.
- 3.4125e-06 prot_Q99643 [extracellular] + pmet_HMR_6911 [mitochondria] => FAD [mitochondria] + ubiquinol [mitochondria]. (No3), encoded by SDHC.
- pmet_HMR_6911 [mitochondria] + 3.4125e-06 prot_Q16134 [extracellular] => FAD [mitochondria] + ubiquinol [mitochondria]. (No4), encoded by ETFDH.
- 4.97587e-06 prot_Q9H008 [extracellular] + pmet_HMR_6912 [mitochondria] => 2 Pi [mitochondria]. (No1), encoded by LHPP.
- 4.97587e-06 prot_Q9H2U2 [extracellular] + pmet_HMR_6912 [mitochondria] => 2 Pi [mitochondria]. (No2), encoded by PPA2.
- 4.97587e-06 prot_Q86TP1 [extracellular] + pmet_HMR_6912 [mitochondria] => 2 Pi [mitochondria]. (No3), encoded by PRUNE1.
- 4.97587e-06 prot_Q15181 [extracellular] + pmet_HMR_6912 [mitochondria] => 2 Pi [mitochondria]. (No4), encoded by PPA1.
- pmet_HMR_6916 [mitochondria] + 0.00126263 prot_P13569 [extracellular] => ATP [mitochondria] + 4 H+ [mitochondria] + H2O [mitochondria]. (No1), encoded by CFTR.
- pmet_HMR_6916 [mitochondria] + 8.16993e-06 prot_P46063 [extracellular] => ATP [mitochondria] + 4 H+ [mitochondria] + H2O [mitochondria]. (No2), encoded by RECQL.
- pmet_HMR_6916 [mitochondria] + 8.16993e-06 prot_Q96FC9 [extracellular] => ATP [mitochondria] + 4 H+ [mitochondria] + H2O [mitochondria]. (No3), encoded by DDX11.
- pmet_HMR_6916 [mitochondria] + 1.86428e-06 prot_P98194 [extracellular] => ATP [mitochondria] + 4 H+ [mitochondria] + H2O [mitochondria]. (No4), encoded by ATP2C1.
- pmet_HMR_6916 [mitochondria] + 9.25926e-05 prot_P50993 [extracellular] => ATP [mitochondria] + 4 H+ [mitochondria] + H2O [mitochondria]. (No5), encoded by ATP1A2.
- pmet_HMR_6916 [mitochondria] + 2.13675e-05 prot_Q9UBP0 [extracellular] => ATP [mitochondria] + 4 H+ [mitochondria] + H2O [mitochondria]. (No6), encoded by SPAST.
- pmet_HMR_6916 [mitochondria] + 1.16713e-06 prot_Q93050 [extracellular] => ATP [mitochondria] + 4 H+ [mitochondria] + H2O [mitochondria]. (No7), encoded by ATP6V0A1.
- pmet_HMR_6916 [mitochondria] + 1.25125e-05 prot_P42285 [extracellular] => ATP [mitochondria] + 4 H+ [mitochondria] + H2O [mitochondria]. (No8), encoded by MTREX.
- pmet_HMR_6916 [mitochondria] + 1.16713e-06 prot_Q9UI12 [extracellular] => ATP [mitochondria] + 4 H+ [mitochondria] + H2O [mitochondria]. (No9), encoded by ATP6V1H.
- 0.00289352 prot_Q9Y5L3 [extracellular] + pmet_HMR_6916 [mitochondria] => ATP [mitochondria] + 4 H+ [mitochondria] + H2O [mitochondria]. (No10), encoded by ENTPD2.
- pmet_HMR_6916 [mitochondria] + 2.17865e-06 prot_O75110 [extracellular] => ATP [mitochondria] + 4 H+ [mitochondria] + H2O [mitochondria]. (No11), encoded by ATP9A.
- pmet_HMR_6916 [mitochondria] + 2.17865e-06 prot_Q9Y2G3 [extracellular] => ATP [mitochondria] + 4 H+ [mitochondria] + H2O [mitochondria]. (No12), encoded by ATP11B.
- pmet_HMR_6916 [mitochondria] + 1.86428e-06 prot_P23634 [extracellular] => ATP [mitochondria] + 4 H+ [mitochondria] + H2O [mitochondria]. (No13), encoded by ATP2B4.
- pmet_HMR_6916 [mitochondria] + 1.86428e-06 prot_O75185 [extracellular] => ATP [mitochondria] + 4 H+ [mitochondria] + H2O [mitochondria]. (No14), encoded by ATP2C2.
- pmet_HMR_6916 [mitochondria] + 1.25125e-05 prot_Q9UHI6 [extracellular] => ATP [mitochondria] + 4 H+ [mitochondria] + H2O [mitochondria]. (No15), encoded by DDX20.
- pmet_HMR_6916 [mitochondria] + 1.25125e-05 prot_Q14562 [extracellular] => ATP [mitochondria] + 4 H+ [mitochondria] + H2O [mitochondria]. (No16), encoded by DHX8.
- pmet_HMR_6916 [mitochondria] + 1.86428e-06 prot_Q16720 [extracellular] => ATP [mitochondria] + 4 H+ [mitochondria] + H2O [mitochondria]. (No17), encoded by ATP2B3.
- pmet_HMR_6916 [mitochondria] + 2.17865e-06 prot_P98196 [extracellular] => ATP [mitochondria] + 4 H+ [mitochondria] + H2O [mitochondria]. (No18), encoded by ATP11A.
- pmet_HMR_6916 [mitochondria] + 1.16713e-06 prot_P54709 [extracellular] => ATP [mitochondria] + 4 H+ [mitochondria] + H2O [mitochondria]. (No19), encoded by ATP1B3.
- pmet_HMR_6916 [mitochondria] + 1.86428e-06 prot_P20020 [extracellular] => ATP [mitochondria] + 4 H+ [mitochondria] + H2O [mitochondria]. (No20), encoded by ATP2B1.
- pmet_HMR_6916 [mitochondria] + 1.16713e-06 prot_Q15904 [extracellular] => ATP [mitochondria] + 4 H+ [mitochondria] + H2O [mitochondria]. (No21), encoded by ATP6AP1.
- pmet_HMR_6916 [mitochondria] + 8.16993e-06 prot_P49736 [extracellular] => ATP [mitochondria] + 4 H+ [mitochondria] + H2O [mitochondria]. (No22), encoded by MCM2.
- pmet_HMR_6916 [mitochondria] + 1.25125e-05 prot_Q9BXT6 [extracellular] => ATP [mitochondria] + 4 H+ [mitochondria] + H2O [mitochondria]. (No23), encoded by MOV10L1.
- pmet_HMR_6916 [mitochondria] + 0.000326797 prot_P46459 [extracellular] => ATP [mitochondria] + 4 H+ [mitochondria] + H2O [mitochondria]. (No24), encoded by NSF.
- pmet_HMR_6916 [mitochondria] + 1.86428e-06 prot_Q93084 [extracellular] => ATP [mitochondria] + 4 H+ [mitochondria] + H2O [mitochondria]. (No25), encoded by ATP2A3.
- pmet_HMR_6916 [mitochondria] + 0.000211573 prot_P54707 [extracellular] => ATP [mitochondria] + 4 H+ [mitochondria] + H2O [mitochondria]. (No26), encoded by ATP12A.
- pmet_HMR_6916 [mitochondria] + 8.16993e-06 prot_Q14566 [extracellular] => ATP [mitochondria] + 4 H+ [mitochondria] + H2O [mitochondria]. (No27), encoded by MCM6.
- pmet_HMR_6916 [mitochondria] + 1.25125e-05 prot_Q92499 [extracellular] => ATP [mitochondria] + 4 H+ [mitochondria] + H2O [mitochondria]. (No28), encoded by DDX1.
- pmet_HMR_6916 [mitochondria] + 1.25125e-05 prot_Q9NXZ2 [extracellular] => ATP [mitochondria] + 4 H+ [mitochondria] + H2O [mitochondria]. (No29), encoded by DDX43.
- pmet_HMR_6916 [mitochondria] + 2.17865e-06 prot_O43520 [extracellular] => ATP [mitochondria] + 4 H+ [mitochondria] + H2O [mitochondria]. (No30), encoded by ATP8B1.
- pmet_HMR_6916 [mitochondria] + 8.16993e-06 prot_P46100 [extracellular] => ATP [mitochondria] + 4 H+ [mitochondria] + H2O [mitochondria]. (No31), encoded by ATRX.
- pmet_HMR_6916 [mitochondria] + 1.25125e-05 prot_Q9NVP1 [extracellular] => ATP [mitochondria] + 4 H+ [mitochondria] + H2O [mitochondria]. (No32), encoded by DDX18.
- pmet_HMR_6916 [mitochondria] + 1.25125e-05 prot_Q9GZR7 [extracellular] => ATP [mitochondria] + 4 H+ [mitochondria] + H2O [mitochondria]. (No33), encoded by DDX24.
- pmet_HMR_6916 [mitochondria] + 1.16713e-06 prot_P30049 [extracellular] => ATP [mitochondria] + 4 H+ [mitochondria] + H2O [mitochondria]. (No34), encoded by ATP5F1D.
- pmet_HMR_6916 [mitochondria] + 1.25125e-05 prot_Q92841 [extracellular] => ATP [mitochondria] + 4 H+ [mitochondria] + H2O [mitochondria]. (No35), encoded by DDX17.
- pmet_HMR_6916 [mitochondria] + 8.16993e-06 prot_P33992 [extracellular] => ATP [mitochondria] + 4 H+ [mitochondria] + H2O [mitochondria]. (No36), encoded by MCM5.
- pmet_HMR_6916 [mitochondria] + 1.16713e-06 prot_Q9Y5K8 [extracellular] => ATP [mitochondria] + 4 H+ [mitochondria] + H2O [mitochondria]. (No37), encoded by ATP6V1D.
- pmet_HMR_6916 [mitochondria] + 8.16993e-06 prot_Q9HCK8 [extracellular] => ATP [mitochondria] + 4 H+ [mitochondria] + H2O [mitochondria]. (No38), encoded by CHD8.
- pmet_HMR_6916 [mitochondria] + 1.16713e-06 prot_O15066 [extracellular] => ATP [mitochondria] + 4 H+ [mitochondria] + H2O [mitochondria]. (No39), encoded by KIF3B.
- pmet_HMR_6916 [mitochondria] + 1.25125e-05 prot_Q9H5Z1 [extracellular] => ATP [mitochondria] + 4 H+ [mitochondria] + H2O [mitochondria]. (No40), encoded by DHX35.
- pmet_HMR_6916 [mitochondria] + 1.16713e-06 prot_Q9UN42 [extracellular] => ATP [mitochondria] + 4 H+ [mitochondria] + H2O [mitochondria]. (No41), encoded by ATP1B4.
- pmet_HMR_6916 [mitochondria] + 2.17865e-06 prot_Q8NB49 [extracellular] => ATP [mitochondria] + 4 H+ [mitochondria] + H2O [mitochondria]. (No42), encoded by ATP11C.
- pmet_HMR_6916 [mitochondria] + 2.13675e-05 prot_Q9BW62 [extracellular] => ATP [mitochondria] + 4 H+ [mitochondria] + H2O [mitochondria]. (No43), encoded by KATNAL1.
- pmet_HMR_6916 [mitochondria] + 2.17865e-06 prot_Q8TF62 [extracellular] => ATP [mitochondria] + 4 H+ [mitochondria] + H2O [mitochondria]. (No44), encoded by ATP8B4.
- pmet_HMR_6916 [mitochondria] + 8.16993e-06 prot_P33991 [extracellular] => ATP [mitochondria] + 4 H+ [mitochondria] + H2O [mitochondria]. (No45), encoded by MCM4.
- pmet_HMR_6916 [mitochondria] + 8.16993e-06 prot_P18074 [extracellular] => ATP [mitochondria] + 4 H+ [mitochondria] + H2O [mitochondria]. (No46), encoded by ERCC2.
- pmet_HMR_6916 [mitochondria] + 9.25926e-05 prot_P13637 [extracellular] => ATP [mitochondria] + 4 H+ [mitochondria] + H2O [mitochondria]. (No47), encoded by ATP1A3.
- pmet_HMR_6916 [mitochondria] + 1.25125e-05 prot_Q9Y6V7 [extracellular] => ATP [mitochondria] + 4 H+ [mitochondria] + H2O [mitochondria]. (No48), encoded by DDX49.
- pmet_HMR_6916 [mitochondria] + 0.000211573 prot_P20648 [extracellular] => ATP [mitochondria] + 4 H+ [mitochondria] + H2O [mitochondria]. (No49), encoded by ATP4A.
- pmet_HMR_6916 [mitochondria] + 1.16713e-06 prot_Q9HBG4 [extracellular] => ATP [mitochondria] + 4 H+ [mitochondria] + H2O [mitochondria]. (No50), encoded by ATP6V0A4.
- pmet_HMR_6916 [mitochondria] + 1.25125e-05 prot_Q9BQ39 [extracellular] => ATP [mitochondria] + 4 H+ [mitochondria] + H2O [mitochondria]. (No51), encoded by DDX50.
- pmet_HMR_6916 [mitochondria] + 8.16993e-06 prot_O94762 [extracellular] => ATP [mitochondria] + 4 H+ [mitochondria] + H2O [mitochondria]. (No52), encoded by RECQL5.
- pmet_HMR_6916 [mitochondria] + 1.25125e-05 prot_P17844 [extracellular] => ATP [mitochondria] + 4 H+ [mitochondria] + H2O [mitochondria]. (No53), encoded by DDX5.
- pmet_HMR_6916 [mitochondria] + 1.25125e-05 prot_O43143 [extracellular] => ATP [mitochondria] + 4 H+ [mitochondria] + H2O [mitochondria]. (No54), encoded by DHX15.
- pmet_HMR_6916 [mitochondria] + 1.25125e-05 prot_P26196 [extracellular] => ATP [mitochondria] + 4 H+ [mitochondria] + H2O [mitochondria]. (No55), encoded by DDX6.
- pmet_HMR_6916 [mitochondria] + 1.16713e-06 prot_Q13488 [extracellular] => ATP [mitochondria] + 4 H+ [mitochondria] + H2O [mitochondria]. (No56), encoded by TCIRG1.
- pmet_HMR_6916 [mitochondria] + 1.63399e-05 prot_P06576 [extracellular] => ATP [mitochondria] + 4 H+ [mitochondria] + H2O [mitochondria]. (No57), encoded by ATP5F1B.
- pmet_HMR_6916 [mitochondria] + 1.25125e-05 prot_Q8NHQ9 [extracellular] => ATP [mitochondria] + 4 H+ [mitochondria] + H2O [mitochondria]. (No58), encoded by DDX55.
- pmet_HMR_6916 [mitochondria] + 8.16993e-06 prot_Q14839 [extracellular] => ATP [mitochondria] + 4 H+ [mitochondria] + H2O [mitochondria]. (No59), encoded by CHD4.
- pmet_HMR_6916 [mitochondria] + 8.16993e-06 prot_Q9NXL9 [extracellular] => ATP [mitochondria] + 4 H+ [mitochondria] + H2O [mitochondria]. (No60), encoded by MCM9.
- pmet_HMR_6916 [mitochondria] + 8.16993e-06 prot_P25205 [extracellular] => ATP [mitochondria] + 4 H+ [mitochondria] + H2O [mitochondria]. (No61), encoded by MCM3.
- pmet_HMR_6916 [mitochondria] + 1.16713e-06 prot_O15342 [extracellular] => ATP [mitochondria] + 4 H+ [mitochondria] + H2O [mitochondria]. (No62), encoded by ATP6V0E1.
- pmet_HMR_6916 [mitochondria] + 1.63399e-05 prot_P38606 [extracellular] => ATP [mitochondria] + 4 H+ [mitochondria] + H2O [mitochondria]. (No63), encoded by ATP6V1A.
- pmet_HMR_6916 [mitochondria] + 1.25125e-05 prot_Q9BYX4 [extracellular] => ATP [mitochondria] + 4 H+ [mitochondria] + H2O [mitochondria]. (No64), encoded by IFIH1.
- pmet_HMR_6916 [mitochondria] + 1.16713e-06 prot_P15313 [extracellular] => ATP [mitochondria] + 4 H+ [mitochondria] + H2O [mitochondria]. (No65), encoded by ATP6V1B1.
- pmet_HMR_6916 [mitochondria] + 8.16993e-06 prot_Q8TDI0 [extracellular] => ATP [mitochondria] + 4 H+ [mitochondria] + H2O [mitochondria]. (No66), encoded by CHD5.
- pmet_HMR_6916 [mitochondria] + 1.16713e-06 prot_P24539 [extracellular] => ATP [mitochondria] + 4 H+ [mitochondria] + H2O [mitochondria]. (No67), encoded by ATP5PB.
- pmet_HMR_6916 [mitochondria] + 1.16713e-06 prot_Q99437 [extracellular] => ATP [mitochondria] + 4 H+ [mitochondria] + H2O [mitochondria]. (No68), encoded by ATP6V0B.
- pmet_HMR_6916 [mitochondria] + 2.17865e-06 prot_O94823 [extracellular] => ATP [mitochondria] + 4 H+ [mitochondria] + H2O [mitochondria]. (No69), encoded by ATP10B.
- pmet_HMR_6916 [mitochondria] + 1.25125e-05 prot_Q8TDD1 [extracellular] => ATP [mitochondria] + 4 H+ [mitochondria] + H2O [mitochondria]. (No70), encoded by DDX54.
- pmet_HMR_6916 [mitochondria] + 1.25125e-05 prot_O00148 [extracellular] => ATP [mitochondria] + 4 H+ [mitochondria] + H2O [mitochondria]. (No71), encoded by DDX39A.
- pmet_HMR_6916 [mitochondria] + 1.16713e-06 prot_Q5TC12 [extracellular] => ATP [mitochondria] + 4 H+ [mitochondria] + H2O [mitochondria]. (No72), encoded by ATPAF1.
- pmet_HMR_6916 [mitochondria] + 1.16713e-06 prot_P56381 [extracellular] => ATP [mitochondria] + 4 H+ [mitochondria] + H2O [mitochondria]. (No73), encoded by ATP5F1E.
- pmet_HMR_6916 [mitochondria] + 8.16993e-06 prot_Q8TD26 [extracellular] => ATP [mitochondria] + 4 H+ [mitochondria] + H2O [mitochondria]. (No74), encoded by CHD6.
- pmet_HMR_6916 [mitochondria] + 1.25125e-05 prot_Q96GQ7 [extracellular] => ATP [mitochondria] + 4 H+ [mitochondria] + H2O [mitochondria]. (No75), encoded by DDX27.
- pmet_HMR_6916 [mitochondria] + 2.17865e-06 prot_Q9Y2Q0 [extracellular] => ATP [mitochondria] + 4 H+ [mitochondria] + H2O [mitochondria]. (No76), encoded by ATP8A1.
- pmet_HMR_6916 [mitochondria] + 1.16713e-06 prot_Q99766 [extracellular] => ATP [mitochondria] + 4 H+ [mitochondria] + H2O [mitochondria]. (No77), encoded by DMAC2L.
- pmet_HMR_6916 [mitochondria] + 1.25125e-05 prot_Q9H8H2 [extracellular] => ATP [mitochondria] + 4 H+ [mitochondria] + H2O [mitochondria]. (No78), encoded by DDX31.
- pmet_HMR_6916 [mitochondria] + 8.16993e-06 prot_Q9UJA3 [extracellular] => ATP [mitochondria] + 4 H+ [mitochondria] + H2O [mitochondria]. (No79), encoded by MCM8.
- pmet_HMR_6916 [mitochondria] + 8.16993e-06 prot_Q8NG08 [extracellular] => ATP [mitochondria] + 4 H+ [mitochondria] + H2O [mitochondria]. (No80), encoded by HELB.
- pmet_HMR_6916 [mitochondria] + 1.16713e-06 prot_Q16864 [extracellular] => ATP [mitochondria] + 4 H+ [mitochondria] + H2O [mitochondria]. (No81), encoded by ATP6V1F.
- pmet_HMR_6916 [mitochondria] + 8.16993e-06 prot_Q9ULG1 [extracellular] => ATP [mitochondria] + 4 H+ [mitochondria] + H2O [mitochondria]. (No82), encoded by INO80.
- pmet_HMR_6916 [mitochondria] + 1.16713e-06 prot_P14415 [extracellular] => ATP [mitochondria] + 4 H+ [mitochondria] + H2O [mitochondria]. (No83), encoded by ATP1B2.
- pmet_HMR_6916 [mitochondria] + 2.17865e-06 prot_O60423 [extracellular] => ATP [mitochondria] + 4 H+ [mitochondria] + H2O [mitochondria]. (No84), encoded by ATP8B3.
- pmet_HMR_6916 [mitochondria] + 1.16713e-06 prot_P36543 [extracellular] => ATP [mitochondria] + 4 H+ [mitochondria] + H2O [mitochondria]. (No85), encoded by ATP6V1E1.
- pmet_HMR_6916 [mitochondria] + 1.25125e-05 prot_Q7L2E3 [extracellular] => ATP [mitochondria] + 4 H+ [mitochondria] + H2O [mitochondria]. (No86), encoded by DHX30.
- pmet_HMR_6916 [mitochondria] + 9.25926e-05 prot_Q13733 [extracellular] => ATP [mitochondria] + 4 H+ [mitochondria] + H2O [mitochondria]. (No87), encoded by ATP1A4.
- pmet_HMR_6916 [mitochondria] + 8.16993e-06 prot_Q8NFZ0 [extracellular] => ATP [mitochondria] + 4 H+ [mitochondria] + H2O [mitochondria]. (No88), encoded by FBH1.
- pmet_HMR_6916 [mitochondria] + 1.16713e-06 prot_Q06055 [extracellular] => ATP [mitochondria] + 4 H+ [mitochondria] + H2O [mitochondria]. (No89), encoded by ATP5MC2.
- pmet_HMR_6916 [mitochondria] + 1.25125e-05 prot_Q08211 [extracellular] => ATP [mitochondria] + 4 H+ [mitochondria] + H2O [mitochondria]. (No90), encoded by DHX9.
- pmet_HMR_6916 [mitochondria] + 1.25125e-05 prot_Q9NY93 [extracellular] => ATP [mitochondria] + 4 H+ [mitochondria] + H2O [mitochondria]. (No91), encoded by DDX56.
- pmet_HMR_6916 [mitochondria] + 1.25125e-05 prot_Q9BX63 [extracellular] => ATP [mitochondria] + 4 H+ [mitochondria] + H2O [mitochondria]. (No92), encoded by BRIP1.
- pmet_HMR_6916 [mitochondria] + 1.16713e-06 prot_O75348 [extracellular] => ATP [mitochondria] + 4 H+ [mitochondria] + H2O [mitochondria]. (No93), encoded by ATP6V1G1.
- 3.5935e-06 prot_P49961 [extracellular] + pmet_HMR_6916 [mitochondria] => ATP [mitochondria] + 4 H+ [mitochondria] + H2O [mitochondria]. (No94), encoded by ENTPD1.
- pmet_HMR_6916 [mitochondria] + 8.16993e-06 prot_P51530 [extracellular] => ATP [mitochondria] + 4 H+ [mitochondria] + H2O [mitochondria]. (No95), encoded by DNA2.
- pmet_HMR_6916 [mitochondria] + 8.16993e-06 prot_Q9NZC9 [extracellular] => ATP [mitochondria] + 4 H+ [mitochondria] + H2O [mitochondria]. (No96), encoded by SMARCAL1.
- pmet_HMR_6916 [mitochondria] + 8.16993e-06 prot_Q9H611 [extracellular] => ATP [mitochondria] + 4 H+ [mitochondria] + H2O [mitochondria]. (No97), encoded by PIF1.
- pmet_HMR_6916 [mitochondria] + 1.25125e-05 prot_Q92620 [extracellular] => ATP [mitochondria] + 4 H+ [mitochondria] + H2O [mitochondria]. (No98), encoded by DHX38.
- pmet_HMR_6916 [mitochondria] + 1.25125e-05 prot_P38919 [extracellular] => ATP [mitochondria] + 4 H+ [mitochondria] + H2O [mitochondria]. (No99), encoded by EIF4A3.
- pmet_HMR_6916 [mitochondria] + 1.16713e-06 prot_P05026 [extracellular] => ATP [mitochondria] + 4 H+ [mitochondria] + H2O [mitochondria]. (No100), encoded by ATP1B1.
- pmet_HMR_6916 [mitochondria] + 2.17865e-06 prot_P98198 [extracellular] => ATP [mitochondria] + 4 H+ [mitochondria] + H2O [mitochondria]. (No101), encoded by ATP8B2.
- pmet_HMR_6916 [mitochondria] + 1.16713e-06 prot_Q8NEY4 [extracellular] => ATP [mitochondria] + 4 H+ [mitochondria] + H2O [mitochondria]. (No102), encoded by ATP6V1C2.
- pmet_HMR_6916 [mitochondria] + 1.25125e-05 prot_O75643 [extracellular] => ATP [mitochondria] + 4 H+ [mitochondria] + H2O [mitochondria]. (No103), encoded by SNRNP200.
- pmet_HMR_6916 [mitochondria] + 8.16993e-06 prot_Q8TE96 [extracellular] => ATP [mitochondria] + 4 H+ [mitochondria] + H2O [mitochondria]. (No104), encoded by DQX1.
- pmet_HMR_6916 [mitochondria] + 2.17865e-06 prot_Q9P241 [extracellular] => ATP [mitochondria] + 4 H+ [mitochondria] + H2O [mitochondria]. (No105), encoded by ATP10D.
- pmet_HMR_6916 [mitochondria] + 1.25125e-05 prot_Q7L014 [extracellular] => ATP [mitochondria] + 4 H+ [mitochondria] + H2O [mitochondria]. (No106), encoded by DDX46.
- pmet_HMR_6916 [mitochondria] + 1.16713e-06 prot_P21281 [extracellular] => ATP [mitochondria] + 4 H+ [mitochondria] + H2O [mitochondria]. (No107), encoded by ATP6V1B2.
- pmet_HMR_6916 [mitochondria] + 1.16713e-06 prot_Q8N8Y2 [extracellular] => ATP [mitochondria] + 4 H+ [mitochondria] + H2O [mitochondria]. (No108), encoded by ATP6V0D2.
- pmet_HMR_6916 [mitochondria] + 1.25125e-05 prot_Q8IY37 [extracellular] => ATP [mitochondria] + 4 H+ [mitochondria] + H2O [mitochondria]. (No109), encoded by DHX37.
- pmet_HMR_6916 [mitochondria] + 1.16713e-06 prot_Q96LB4 [extracellular] => ATP [mitochondria] + 4 H+ [mitochondria] + H2O [mitochondria]. (No110), encoded by ATP6V1G3.
- pmet_HMR_6916 [mitochondria] + 1.16713e-06 prot_P25705 [extracellular] => ATP [mitochondria] + 4 H+ [mitochondria] + H2O [mitochondria]. (No111), encoded by ATP5F1A.
- pmet_HMR_6916 [mitochondria] + 8.16993e-06 prot_O14646 [extracellular] => ATP [mitochondria] + 4 H+ [mitochondria] + H2O [mitochondria]. (No112), encoded by CHD1.
- pmet_HMR_6916 [mitochondria] + 1.16713e-06 prot_P48201 [extracellular] => ATP [mitochondria] + 4 H+ [mitochondria] + H2O [mitochondria]. (No113), encoded by ATP5MC3.
- pmet_HMR_6916 [mitochondria] + 1.16713e-06 prot_P18859 [extracellular] => ATP [mitochondria] + 4 H+ [mitochondria] + H2O [mitochondria]. (No114), encoded by ATP5PF.
- pmet_HMR_6916 [mitochondria] + 1.16713e-06 prot_P21283 [extracellular] => ATP [mitochondria] + 4 H+ [mitochondria] + H2O [mitochondria]. (No115), encoded by ATP6V1C1.
- pmet_HMR_6916 [mitochondria] + 0.0047081 prot_Q6PL18 [extracellular] => ATP [mitochondria] + 4 H+ [mitochondria] + H2O [mitochondria]. (No116), encoded by ATAD2.
- pmet_HMR_6916 [mitochondria] + 1.25125e-05 prot_Q14240 [extracellular] => ATP [mitochondria] + 4 H+ [mitochondria] + H2O [mitochondria]. (No117), encoded by EIF4A2.
- pmet_HMR_6916 [mitochondria] + 1.86428e-06 prot_Q01814 [extracellular] => ATP [mitochondria] + 4 H+ [mitochondria] + H2O [mitochondria]. (No118), encoded by ATP2B2.
- pmet_HMR_6916 [mitochondria] + 1.16713e-06 prot_P05496 [extracellular] => ATP [mitochondria] + 4 H+ [mitochondria] + H2O [mitochondria]. (No119), encoded by ATP5MC1.
- pmet_HMR_6916 [mitochondria] + 1.16713e-06 prot_P61421 [extracellular] => ATP [mitochondria] + 4 H+ [mitochondria] + H2O [mitochondria]. (No120), encoded by ATP6V0D1.
- pmet_HMR_6916 [mitochondria] + 8.16993e-06 prot_O94761 [extracellular] => ATP [mitochondria] + 4 H+ [mitochondria] + H2O [mitochondria]. (No121), encoded by RECQL4.
- pmet_HMR_6916 [mitochondria] + 8.16993e-06 prot_A2PYH4 [extracellular] => ATP [mitochondria] + 4 H+ [mitochondria] + H2O [mitochondria]. (No122), encoded by HFM1.
- pmet_HMR_6916 [mitochondria] + 8.16993e-06 prot_Q9H4L7 [extracellular] => ATP [mitochondria] + 4 H+ [mitochondria] + H2O [mitochondria]. (No123), encoded by SMARCAD1.
- pmet_HMR_6916 [mitochondria] + 8.16993e-06 prot_P19447 [extracellular] => ATP [mitochondria] + 4 H+ [mitochondria] + H2O [mitochondria]. (No124), encoded by ERCC3.
- pmet_HMR_6916 [mitochondria] + 1.25125e-05 prot_Q6P158 [extracellular] => ATP [mitochondria] + 4 H+ [mitochondria] + H2O [mitochondria]. (No125), encoded by DHX57.
- pmet_HMR_6916 [mitochondria] + 9.25926e-05 prot_P05023 [extracellular] => ATP [mitochondria] + 4 H+ [mitochondria] + H2O [mitochondria]. (No126), encoded by ATP1A1.
- pmet_HMR_6916 [mitochondria] + 8.16993e-06 prot_Q9Y4B4 [extracellular] => ATP [mitochondria] + 4 H+ [mitochondria] + H2O [mitochondria]. (No127), encoded by RAD54L2.
- pmet_HMR_6916 [mitochondria] + 8.16993e-06 prot_Q14191 [extracellular] => ATP [mitochondria] + 4 H+ [mitochondria] + H2O [mitochondria]. (No128), encoded by WRN.
- pmet_HMR_6916 [mitochondria] + 1.16713e-06 prot_P36542 [extracellular] => ATP [mitochondria] + 4 H+ [mitochondria] + H2O [mitochondria]. (No129), encoded by ATP5F1C.
- pmet_HMR_6916 [mitochondria] + 1.25125e-05 prot_Q9NR30 [extracellular] => ATP [mitochondria] + 4 H+ [mitochondria] + H2O [mitochondria]. (No130), encoded by DDX21.
- pmet_HMR_6916 [mitochondria] + 2.17865e-06 prot_O43861 [extracellular] => ATP [mitochondria] + 4 H+ [mitochondria] + H2O [mitochondria]. (No131), encoded by ATP9B.
- pmet_HMR_6916 [mitochondria] + 8.16993e-06 prot_P33993 [extracellular] => ATP [mitochondria] + 4 H+ [mitochondria] + H2O [mitochondria]. (No132), encoded by MCM7.
- pmet_HMR_6916 [mitochondria] + 8.16993e-06 prot_Q8IVL1 [extracellular] => ATP [mitochondria] + 4 H+ [mitochondria] + H2O [mitochondria]. (No133), encoded by NAV2.
- pmet_HMR_6916 [mitochondria] + 2.13675e-05 prot_Q8IYT4 [extracellular] => ATP [mitochondria] + 4 H+ [mitochondria] + H2O [mitochondria]. (No134), encoded by KATNAL2.
- pmet_HMR_6916 [mitochondria] + 1.16713e-06 prot_O75964 [extracellular] => ATP [mitochondria] + 4 H+ [mitochondria] + H2O [mitochondria]. (No135), encoded by ATP5MG.
- pmet_HMR_6916 [mitochondria] + 1.16713e-06 prot_O75947 [extracellular] => ATP [mitochondria] + 4 H+ [mitochondria] + H2O [mitochondria]. (No136), encoded by ATP5PD.
- 3.5935e-06 prot_O75355 [extracellular] + pmet_HMR_6916 [mitochondria] => ATP [mitochondria] + 4 H+ [mitochondria] + H2O [mitochondria]. (No137), encoded by ENTPD3.
- pmet_HMR_6916 [mitochondria] + 1.16713e-06 prot_P56385 [extracellular] => ATP [mitochondria] + 4 H+ [mitochondria] + H2O [mitochondria]. (No138), encoded by ATP5ME.
- pmet_HMR_6916 [mitochondria] + 8.16993e-06 prot_Q12873 [extracellular] => ATP [mitochondria] + 4 H+ [mitochondria] + H2O [mitochondria]. (No139), encoded by CHD3.
- pmet_HMR_6916 [mitochondria] + 1.16713e-06 prot_Q8NHE4 [extracellular] => ATP [mitochondria] + 4 H+ [mitochondria] + H2O [mitochondria]. (No140), encoded by ATP6V0E2.
- 1.16713e-06 prot_Q8WVQ1 [extracellular] + pmet_HMR_6916 [mitochondria] => ATP [mitochondria] + 4 H+ [mitochondria] + H2O [mitochondria]. (No141), encoded by CANT1.
- pmet_HMR_6916 [mitochondria] + 8.16993e-06 prot_Q9P2D1 [extracellular] => ATP [mitochondria] + 4 H+ [mitochondria] + H2O [mitochondria]. (No142), encoded by CHD7.
- pmet_HMR_6916 [mitochondria] + 1.16713e-06 prot_Q8N5M1 [extracellular] => ATP [mitochondria] + 4 H+ [mitochondria] + H2O [mitochondria]. (No143), encoded by ATPAF2.
- pmet_HMR_6916 [mitochondria] + 8.16993e-06 prot_O14647 [extracellular] => ATP [mitochondria] + 4 H+ [mitochondria] + H2O [mitochondria]. (No144), encoded by CHD2.
- pmet_HMR_6916 [mitochondria] + 1.25125e-05 prot_Q9BUQ8 [extracellular] => ATP [mitochondria] + 4 H+ [mitochondria] + H2O [mitochondria]. (No145), encoded by DDX23.
- pmet_HMR_6916 [mitochondria] + 1.86428e-06 prot_P16615 [extracellular] => ATP [mitochondria] + 4 H+ [mitochondria] + H2O [mitochondria]. (No146), encoded by ATP2A2.
- pmet_HMR_6916 [mitochondria] + 1.25125e-05 prot_Q9H2U1 [extracellular] => ATP [mitochondria] + 4 H+ [mitochondria] + H2O [mitochondria]. (No147), encoded by DHX36.
- pmet_HMR_6916 [mitochondria] + 8.16993e-06 prot_Q3L8U1 [extracellular] => ATP [mitochondria] + 4 H+ [mitochondria] + H2O [mitochondria]. (No148), encoded by CHD9.
- pmet_HMR_6916 [mitochondria] + 1.25125e-05 prot_Q13206 [extracellular] => ATP [mitochondria] + 4 H+ [mitochondria] + H2O [mitochondria]. (No149), encoded by DDX10.
- pmet_HMR_6916 [mitochondria] + 8.16993e-06 prot_Q9Y230 [extracellular] => ATP [mitochondria] + 4 H+ [mitochondria] + H2O [mitochondria]. (No150), encoded by RUVBL2.
- pmet_HMR_6916 [mitochondria] + 1.25125e-05 prot_Q9UJV9 [extracellular] => ATP [mitochondria] + 4 H+ [mitochondria] + H2O [mitochondria]. (No151), encoded by DDX41.
- pmet_HMR_6916 [mitochondria] + 1.25125e-05 prot_Q8N8A6 [extracellular] => ATP [mitochondria] + 4 H+ [mitochondria] + H2O [mitochondria]. (No152), encoded by DDX51.
- pmet_HMR_6916 [mitochondria] + 1.16713e-06 prot_Q9Y487 [extracellular] => ATP [mitochondria] + 4 H+ [mitochondria] + H2O [mitochondria]. (No153), encoded by ATP6V0A2.
- pmet_HMR_6916 [mitochondria] + 1.16713e-06 prot_P27449 [extracellular] => ATP [mitochondria] + 4 H+ [mitochondria] + H2O [mitochondria]. (No154), encoded by ATP6V0C.
- pmet_HMR_6916 [mitochondria] + 1.16713e-06 prot_P51164 [extracellular] => ATP [mitochondria] + 4 H+ [mitochondria] + H2O [mitochondria]. (No155), encoded by ATP4B.
- pmet_HMR_6916 [mitochondria] + 2.13675e-05 prot_O75449 [extracellular] => ATP [mitochondria] + 4 H+ [mitochondria] + H2O [mitochondria]. (No156), encoded by KATNA1.
- pmet_HMR_6916 [mitochondria] + 1.16713e-06 prot_Q8NCM8 [extracellular] => ATP [mitochondria] + 4 H+ [mitochondria] + H2O [mitochondria]. (No157), encoded by DYNC2H1.
- pmet_HMR_6916 [mitochondria] + 8.16993e-06 prot_P13984 [extracellular] => ATP [mitochondria] + 4 H+ [mitochondria] + H2O [mitochondria]. (No158), encoded by GTF2F2.
- 3.5935e-06 prot_Q5MY95 [extracellular] + pmet_HMR_6916 [mitochondria] => ATP [mitochondria] + 4 H+ [mitochondria] + H2O [mitochondria]. (No159), encoded by ENTPD8.
- pmet_HMR_6916 [mitochondria] + 1.86428e-06 prot_O14983 [extracellular] => ATP [mitochondria] + 4 H+ [mitochondria] + H2O [mitochondria]. (No160), encoded by ATP2A1.
- pmet_HMR_6916 [mitochondria] + 8.16993e-06 prot_P54132 [extracellular] => ATP [mitochondria] + 4 H+ [mitochondria] + H2O [mitochondria]. (No161), encoded by BLM.
- pmet_HMR_6916 [mitochondria] + 1.25125e-05 prot_Q86XP3 [extracellular] => ATP [mitochondria] + 4 H+ [mitochondria] + H2O [mitochondria]. (No162), encoded by DDX42.
- pmet_HMR_6916 [mitochondria] + 1.25125e-05 prot_Q13838 [extracellular] => ATP [mitochondria] + 4 H+ [mitochondria] + H2O [mitochondria]. (No163), encoded by DDX39B.
- pmet_HMR_6916 [mitochondria] + 1.25125e-05 prot_O60231 [extracellular] => ATP [mitochondria] + 4 H+ [mitochondria] + H2O [mitochondria]. (No164), encoded by DHX16.
- pmet_HMR_6916 [mitochondria] + 2.17865e-06 prot_O60312 [extracellular] => ATP [mitochondria] + 4 H+ [mitochondria] + H2O [mitochondria]. (No165), encoded by ATP10A.
- pmet_HMR_6916 [mitochondria] + 1.16713e-06 prot_O95670 [extracellular] => ATP [mitochondria] + 4 H+ [mitochondria] + H2O [mitochondria]. (No166), encoded by ATP6V1G2.
- pmet_HMR_6916 [mitochondria] + 1.25125e-05 prot_Q9H0S4 [extracellular] => ATP [mitochondria] + 4 H+ [mitochondria] + H2O [mitochondria]. (No167), encoded by DDX47.
- pmet_HMR_6916 [mitochondria] + 1.25125e-05 prot_O00571 [extracellular] => ATP [mitochondria] + 4 H+ [mitochondria] + H2O [mitochondria]. (No168), encoded by DDX3X.
- pmet_HMR_6916 [mitochondria] + 1.16713e-06 prot_P56134 [extracellular] => ATP [mitochondria] + 4 H+ [mitochondria] + H2O [mitochondria]. (No169), encoded by ATP5MF.
- pmet_HMR_6916 [mitochondria] + 1.16713e-06 prot_P48047 [extracellular] => ATP [mitochondria] + 4 H+ [mitochondria] + H2O [mitochondria]. (No170), encoded by ATP5PO.
- pmet_HMR_6916 [mitochondria] + 1.16713e-06 prot_Q7Z4Y8 [extracellular] => ATP [mitochondria] + 4 H+ [mitochondria] + H2O [mitochondria]. (No171), encoded by ATP5MGL.
- pmet_HMR_6916 [mitochondria] + 1.16713e-06 prot_Q96A05 [extracellular] => ATP [mitochondria] + 4 H+ [mitochondria] + H2O [mitochondria]. (No172), encoded by ATP6V1E2.
- pmet_HMR_6916 [mitochondria] + 8.16993e-06 prot_Q9NZ71 [extracellular] => ATP [mitochondria] + 4 H+ [mitochondria] + H2O [mitochondria]. (No173), encoded by RTEL1.
- pmet_HMR_6918 [mitochondria] + 1.98413e-06 prot_P31930 [extracellular] => 2 ferrocytochrome C [mitochondria] + 4 H+ [cytosol] + ubiquinone [mitochondria]. (No1), encoded by UQCRC1.
- pmet_HMR_6918 [mitochondria] + 1.98413e-06 prot_O14957 [extracellular] => 2 ferrocytochrome C [mitochondria] + 4 H+ [cytosol] + ubiquinone [mitochondria]. (No2), encoded by UQCR11.
- pmet_HMR_6918 [mitochondria] + 1.98413e-06 prot_P22695 [extracellular] => 2 ferrocytochrome C [mitochondria] + 4 H+ [cytosol] + ubiquinone [mitochondria]. (No3), encoded by UQCRC2.
- pmet_HMR_6918 [mitochondria] + 1.98413e-06 prot_P14927 [extracellular] => 2 ferrocytochrome C [mitochondria] + 4 H+ [cytosol] + ubiquinone [mitochondria]. (No4), encoded by UQCRB.
- pmet_HMR_6918 [mitochondria] + 1.98413e-06 prot_O14949 [extracellular] => 2 ferrocytochrome C [mitochondria] + 4 H+ [cytosol] + ubiquinone [mitochondria]. (No5), encoded by UQCRQ.
- pmet_HMR_6918 [mitochondria] + 1.98413e-06 prot_P47985 [extracellular] => 2 ferrocytochrome C [mitochondria] + 4 H+ [cytosol] + ubiquinone [mitochondria]. (No6), encoded by UQCRFS1.
- pmet_HMR_6918 [mitochondria] + 1.98413e-06 prot_P07919 [extracellular] => 2 ferrocytochrome C [mitochondria] + 4 H+ [cytosol] + ubiquinone [mitochondria]. (No7), encoded by UQCRH.
- pmet_HMR_6918 [mitochondria] + 1.98413e-06 prot_P08574 [extracellular] => 2 ferrocytochrome C [mitochondria] + 4 H+ [cytosol] + ubiquinone [mitochondria]. (No8), encoded by CYC1.
- pmet_HMR_6918 [mitochondria] + 1.98413e-06 prot_Q9UDW1 [extracellular] => 2 ferrocytochrome C [mitochondria] + 4 H+ [cytosol] + ubiquinone [mitochondria]. (No9), encoded by UQCR10.
- pmet_HMR_6921 [mitochondria] + 2.37417e-07 prot_O14561 [extracellular] => 4 H+ [cytosol] + NAD+ [mitochondria] + ubiquinol [mitochondria]. (No1), encoded by NDUFAB1.
- pmet_HMR_6921 [mitochondria] + 2.37417e-07 prot_P28331 [extracellular] => 4 H+ [cytosol] + NAD+ [mitochondria] + ubiquinol [mitochondria]. (No2), encoded by NDUFS1.
- pmet_HMR_6921 [mitochondria] + 2.37417e-07 prot_O95168 [extracellular] => 4 H+ [cytosol] + NAD+ [mitochondria] + ubiquinol [mitochondria]. (No3), encoded by NDUFB4.
- pmet_HMR_6921 [mitochondria] + 2.37417e-07 prot_O95178 [extracellular] => 4 H+ [cytosol] + NAD+ [mitochondria] + ubiquinol [mitochondria]. (No4), encoded by NDUFB2.
- pmet_HMR_6921 [mitochondria] + 2.37417e-07 prot_P17568 [extracellular] => 4 H+ [cytosol] + NAD+ [mitochondria] + ubiquinol [mitochondria]. (No5), encoded by NDUFB7.
- 0.000292398 prot_Q5JPH6 [extracellular] + pmet_HMR_6921 [mitochondria] => 4 H+ [cytosol] + NAD+ [mitochondria] + ubiquinol [mitochondria]. (No6), encoded by EARS2.
- pmet_HMR_6921 [mitochondria] + 2.37417e-07 prot_O43677 [extracellular] => 4 H+ [cytosol] + NAD+ [mitochondria] + ubiquinol [mitochondria]. (No7), encoded by NDUFC1.
- pmet_HMR_6921 [mitochondria] + 2.37417e-07 prot_O00217 [extracellular] => 4 H+ [cytosol] + NAD+ [mitochondria] + ubiquinol [mitochondria]. (No8), encoded by NDUFS8.
- pmet_HMR_6921 [mitochondria] + 2.37417e-07 prot_Q13123 [extracellular] => 4 H+ [cytosol] + NAD+ [mitochondria] + ubiquinol [mitochondria]. (No9), encoded by IK.
- pmet_HMR_6921 [mitochondria] + 2.37417e-07 prot_O75251 [extracellular] => 4 H+ [cytosol] + NAD+ [mitochondria] + ubiquinol [mitochondria]. (No10), encoded by NDUFS7.
- pmet_HMR_6921 [mitochondria] + 2.37417e-07 prot_O43676 [extracellular] => 4 H+ [cytosol] + NAD+ [mitochondria] + ubiquinol [mitochondria]. (No11), encoded by NDUFB3.
- pmet_HMR_6921 [mitochondria] + 2.37417e-07 prot_P51970 [extracellular] => 4 H+ [cytosol] + NAD+ [mitochondria] + ubiquinol [mitochondria]. (No12), encoded by NDUFA8.